2,4-dinitrotoluene degradation in Nostoc punctiforme
Subsystem of Nostoc-punctiforme (paromita98/RECONSTRUCTION-OF-GENOME-SCALE-METABOLIC-MODEL), a genome-scale metabolic model of Nostoc punctiforme. It holds 3 reactions and 2 genes.

1. 2-Methyl-3-oxopropanoate:NAD+ oxidoreductase (CoA-propanoylating) (rxn00671_c0), EC 1.2.1.27
   NAD + CoA + 3-Oxo-2-methylpropanoate -> CO2 + NADH + Propionyl-CoA  (cytosol)
   Genes: NC_010628_1_1438427_1439863 or NC_010628_1_6551287_6552795
   KEGG R00922; MetaNetX MNXR101662

2. 3-Oxopropanoate:NAD+ oxidoreductase (decarboxylating, CoA-acetylating) (rxn02424_c0), EC 1.2.1.27
   H2O + NAD + CoA + 3-Oxo-2-methylpropanoate -> H+ + NADH + H2CO3 + Propionyl-CoA  (cytosol)
   Genes: NC_010628_1_1438427_1439863 or NC_010628_1_6551287_6552795

3. (S)-Methylmalonate semialdehyde:NAD+ oxidoreductase (CoA-propanoylating) (rxn15094_c0), EC 1.2.1.27
   NAD + CoA + (2S)-2-methyl-3-oxopropanoate -> CO2 + NADH + Propionyl-CoA  (cytosol)
   Genes: NC_010628_1_1438427_1439863 or NC_010628_1_6551287_6552795

Genes: NC_010628_1_1438427_1439863, NC_010628_1_6551287_6552795